Cofactor and Prosthetic Group Biosynthesis in Paludibacter jiangxiensis NM7
Subsystem of EMBL GEMs Paludibacter jiangxiensis NM7, a genome-scale metabolic model of Paludibacter jiangxiensis NM7. It holds 99 reactions and 83 genes.
The model file names no subsystems; reactions are grouped by the subsystem or pathway that their identifiers have in BiGG, VMH, KEGG or MetaCyc, so a group may be only a fragment of its pathway.

- Chorismate + L-Glutamine → 4-amino-4-deoxychorismate + L-Glutamate in the cytosol. 4-amino-4-deoxychorismate synthase (EC 2.6.1.85), encoded by WP_068706312.1 and WP_084252400.1.
- 4-amino-4-deoxychorismate → 4-Aminobenzoate + H+ + Pyruvate in the cytosol. 4-aminobenzoate synthase (EC 4.1.3.38), encoded by WP_068701701.1.
- 4-Aminobenzoate + 6-hydroxymethyl-dihydropterin pyrophosphate → Dihydropteroate + Diphosphate in the cytosol. Dihydropteroate synthase (EC 2.5.1.15), encoded by WP_068701023.1.
- ATP + Dihydropteroate + L-Glutamate → ADP + 7,8-Dihydrofolate + H+ + Phosphate in the cytosol. Dihydrofolate synthase (EC 6.3.2.17), encoded by WP_068701023.1 or WP_068701428.1.
- 7,8-Dihydrofolate + H+ + NADPH ⇌ NADP+ + 5,6,7,8-Tetrahydrofolate in the cytosol. Dihydrofolate reductase (EC 1.5.1.3), encoded by WP_068705458.1.
- Glyceraldehyde 3-phosphate + H+ + Pyruvate → CO2 + 1-deoxy-D-xylulose 5-phosphate in the cytosol. 1-deoxy-D-xylulose 5-phosphate synthase (EC 2.2.1.7), encoded by WP_068706355.1.
- 1-deoxy-D-xylulose 5-phosphate + H+ + NADPH → 2-C-methyl-D-erythritol 4-phosphate + NADP+ in the cytosol. 1-deoxy-D-xylulose reductoisomerase (EC 1.1.1.267), encoded by WP_068703294.1.
- 2-C-methyl-D-erythritol 4-phosphate + CTP + H+ → 4-(cytidine 5'-diphospho)-2-C-methyl-D-erythritol + Diphosphate in the cytosol. 2-C-methyl-D-erythritol 4-phosphate cytidylyltransferase (EC 2.7.7.60), encoded by WP_084252264.1.
- 4-(cytidine 5'-diphospho)-2-C-methyl-D-erythritol + ATP → 2-phospho-4-(cytidine 5'-diphospho)-2-C-methyl-D-erythritol + ADP + H+ in the cytosol. 4-(cytidine 5'-diphospho)-2-C-methyl-D-erythritol kinase (EC 2.7.1.148), encoded by WP_068705526.1.
- 2-phospho-4-(cytidine 5'-diphospho)-2-C-methyl-D-erythritol → 2-C-methyl-D-erythritol 2,4-cyclodiphosphate + CMP in the cytosol. 2-C-methyl-D-erythritol 2,4-cyclodiphosphate synthase (EC 4.6.1.12), encoded by WP_068705225.1.
- 1-deoxy-D-xylulose 5-phosphate + NAD+ + O-Phospho-4-hydroxy-L-threonine → CO2 + H+ + 2 H2O + NADH + Pyridoxine 5'-phosphate + Phosphate in the cytosol. Pyridoxine 5'-phosphate synthase, encoded by WP_068705518.1 or WP_084252246.1 or (WP_068705301.1 and WP_068705518.1) or (WP_068705301.1 and WP_084252246.1).
- O2 + Pyridoxine 5'-phosphate → Hydrogen peroxide + Pyridoxal 5'-phosphate in the cytosol. Pyridoxine 5'-phosphate oxidase (EC 1.4.3.5), encoded by WP_068705277.1.
- D-Alanine + Pyridoxal 5'-phosphate → Pyridoxamine 5'-phosphate + Pyruvate in the cytosol. D-alanine transaminase, encoded by WP_068703586.1.
- H2O + Pyridoxamine 5'-phosphate → Phosphate + Pyridoxamine in the cytosol. Hypothetical enyme (EC 3.1.3.74), encoded by WP_068704630.1.
- H2O + O2 + Pyridoxamine 5'-phosphate → Hydrogen peroxide + Ammonium + Pyridoxal 5'-phosphate in the cytosol. Pyridoxamine 5'-phosphate oxidase (EC 1.4.3.5), encoded by WP_068705277.1.
- L-Alanine + Pyridoxal 5'-phosphate → Pyridoxamine 5'-phosphate + Pyruvate in the cytosol. Alanine transaminase, encoded by WP_068703586.1.
- H2O + Pyridoxal 5'-phosphate → Phosphate + Pyridoxal in the cytosol. Pyridoxal 5-phosphate phosphatase (EC 3.1.3.74), encoded by WP_068704630.1.
- ATP + Pyridoxal → ADP + H+ + Pyridoxal 5'-phosphate in the cytosol. Pyridoxal kinase (EC 2.7.1.35), no gene assigned.
- H2O + Pyridoxine 5'-phosphate → Phosphate + Pyridoxine in the cytosol. Pyridoxine 5-phosphate phosphatase (EC 3.1.3.74), encoded by WP_068704630.1.
- ATP + L-Glutamate + TRNA (Glu) → AMP + L-Glutamyl-tRNA(Glu) + Diphosphate in the cytosol. Glutamyl-tRNA synthetase (EC 6.1.1.24), encoded by WP_068701058.1.
- L-Glutamyl-tRNA(Glu) + H+ + NADPH → L-Glutamate 1-semialdehyde + NADP+ + TRNA (Glu) in the cytosol. Glutamyl-tRNA reductase (EC 1.2.1.70), encoded by WP_068701128.1.
- L-Glutamate 1-semialdehyde ⇌ 5-Amino-4-oxopentanoate in the cytosol. Glutamate-1-semialdehyde aminotransferase (EC 5.4.3.8), encoded by WP_068701124.1.
- 2 5-Amino-4-oxopentanoate → H+ + 2 H2O + Porphobilinogen in the cytosol. Porphobilinogen synthase (EC 4.2.1.24), encoded by WP_068701125.1.
- H2O + 4 Porphobilinogen → Hydroxymethylbilane + 4 Ammonium in the cytosol. Hydroxymethylbilane synthase (EC 4.3.1.8), encoded by WP_068701127.1.
- Hydroxymethylbilane → H2O + Uroporphyrinogen III in the cytosol. Uroporphyrinogen-III synthase (EC 4.2.1.75), encoded by WP_068701126.1.
- 4 H+ + Uroporphyrinogen III → 4 CO2 + Coproporphyrinogen III in the cytosol. Uroporphyrinogen decarboxylase (uroporphyrinogen III) (EC 4.1.1.37), encoded by WP_068701123.1.
- Coproporphyrinogen III + 2 H+ + O2 → 2 CO2 + 2 H2O + Protoporphyrinogen IX in the cytosol. Coproporphyrinogen oxidase (O2 required) (EC 1.3.3.3), encoded by WP_068701532.1.
- 1.5 O2 + Protoporphyrinogen IX → 3 H2O + Protoporphyrin in the cytosol. Protoporphyrinogen oxidase (aerobic) (EC 1.3.3.4), encoded by WP_068702080.1 or WP_068705634.1.
- Fe2+ + Protoporphyrin → 2 H+ + Protoheme in the cytosol. Ferrochelatase (EC 4.99.1.1), no gene assigned.
- 3 Fumarate + Protoporphyrinogen IX → Protoporphyrin + 3 Succinate in the cytosol. Protoporphyrinogen oxidase (anaerobic) (EC 1.3.3.4), encoded by WP_068705634.1.
- 2 S-Adenosyl-L-methionine + Coproporphyrinogen III → 2 CO2 + 2 5'-Deoxyadenosine + 2 L-Methionine + Protoporphyrinogen IX in the cytosol. Oxygen Independent coproporphyrinogen-III oxidase (EC 1.3.99.22), encoded by WP_068701122.1.
- 5'-Deoxyadenosine + H2O → 5'-deoxyribose + Adenine in the cytosol. 5'-deoxyadenosine nuclosidase, no gene assigned.
- L-Glutamate + 2-Oxo-3-hydroxy-4-phosphobutanoate ⇌ 2-Oxoglutarate + O-Phospho-4-hydroxy-L-threonine in the cytosol. O-Phospho-4-hydroxy-L-threonine:2-oxoglutarate aminotransferase (EC 2.6.1.52), encoded by WP_068705905.1.
- 2-Oxoglutarate + H+ + Thiamine diphosphate → CO2 + Succinate semialdehyde-thiamin diphosphate anion in the cytosol. 2-oxoglutarate decarboxylase (EC 4.1.1.71), encoded by WP_068701985.1.
- Isochorismate + Succinate semialdehyde-thiamin diphosphate anion → 2-Succinyl-6-hydroxy-2,4-cyclohexadiene-1-carboxylate + Pyruvate + Thiamine diphosphate in the cytosol. 2-succinyl-6-hydroxy-2,4-cyclohexadiene 1-carboxylate synthase, encoded by WP_068701985.1.
- 2-Succinyl-6-hydroxy-2,4-cyclohexadiene-1-carboxylate → H2O + O-Succinylbenzoate in the cytosol. O-succinylbenzoate-CoA synthase (EC 4.2.1.113), no gene assigned.
- ATP + CoA + O-Succinylbenzoate → AMP + Diphosphate + O-Succinylbenzoyl-CoA in the cytosol. O-succinylbenzoate-CoA ligase (EC 6.2.1.26), encoded by WP_068701979.1.
- O-Succinylbenzoyl-CoA → CoA + 1,4-Dihydroxy-2-naphthoate in the cytosol. Naphthoate synthase (EC 4.1.3.36), encoded by WP_068701981.1.
- 1,4-Dihydroxy-2-naphthoate + All-trans-Octaprenyl diphosphate → 2-Demethylmenaquinone 8 + CO2 + H+ + Diphosphate in the cytosol. 1,4-dihydroxy-2-naphthoate octaprenyltransferase, encoded by WP_068704740.1.
- 2-Demethylmenaquinone 8 + S-Adenosyl-L-methionine → S-Adenosyl-L-homocysteine + H+ + Menaquinone 8 in the cytosol. S-adenosylmethione:2-demethylmenaquinone methyltransferase, encoded by WP_068704988.1.
- 1,4-Dihydroxy-2-naphthoate + H+ + All-trans-Octaprenyl diphosphate → 2-Demethylmenaquinol 8 + CO2 + Diphosphate in the cytosol. 1,4-dihydroxy-2-naphthoate octaprenyltransferase (EC 2.5.1.74), encoded by WP_068704740.1.
- 2-Demethylmenaquinol 8 + S-Adenosyl-L-methionine → S-Adenosyl-L-homocysteine + H+ + Menaquinol 8 in the cytosol. S-adenosylmethione:2-demthylmenaquinole methyltransferase (menaquinone 8) (EC 2.1.1.163), encoded by WP_068704742.1 or WP_068704988.1.
- 2-Oxoglutarate + H+ + Isochorismate → 2-succinyl-5-enolpyruvyl-6-hydroxy-3-cyclohexene-1-carboxylate + CO2 in the cytosol. 2-succinyl-5-enolpyruvyl-6-hydroxy-3-cyclohexene-1-carboxylate synthase (EC 2.2.1.9), encoded by WP_068701985.1.
- 2-succinyl-5-enolpyruvyl-6-hydroxy-3-cyclohexene-1-carboxylate → 2-Succinyl-6-hydroxy-2,4-cyclohexadiene-1-carboxylate + Pyruvate in the cytosol. 2-succinyl-6-hydroxy-2,4-cyclohexadiene 1-carboxylate synthase (EC 4.2.99.20), no gene assigned.
- H2O + O-Phospho-4-hydroxy-L-threonine → 4-Hydroxy-L-threonine + Phosphate in the cytosol. 4-Hydroxy-L-threonine synthase (EC 4.2.3.1), encoded by WP_068702072.1.
- 4-Hydroxy-L-threonine + ATP → ADP + H+ + O-Phospho-4-hydroxy-L-threonine in the cytosol. 4-Hydroxy-L-threonine kinase (EC 2.7.1), no gene assigned.
- L-Aspartate + H+ → Beta-Alanine + CO2 in the cytosol. Aspartate 1-decarboxylase (EC 4.1.1.15), encoded by WP_068701969.1.
- Beta-Alanine + ATP + (R)-Pantoate → AMP + H+ + (R)-Pantothenate + Diphosphate in the cytosol. Pantothenate synthase (EC 6.3.2.1), encoded by WP_068701971.1.
- ATP + (R)-Pantothenate → D-4'-Phosphopantothenate + ADP + H+ in the cytosol. Pantothenate kinase (EC 2.7.1.33), encoded by WP_068703345.1 or WP_068705010.1 or WP_068706472.1.
- D-4'-Phosphopantothenate + CTP + L-Cysteine → N-((R)-4-Phosphopantothenoyl)-L-cysteine + CMP + H+ + Diphosphate in the cytosol. Phosphopantothenate-cysteine ligase (EC 6.3.2.5), encoded by WP_068706092.1.
- N-((R)-4-Phosphopantothenoyl)-L-cysteine + H+ → CO2 + Pantetheine 4'-phosphate in the cytosol. Phosphopantothenoylcysteine decarboxylase (EC 4.1.1.36), encoded by WP_068706092.1.
- ATP + H+ + Pantetheine 4'-phosphate → Dephospho-CoA + Diphosphate in the cytosol. Pantetheine-phosphate adenylyltransferase (EC 2.7.7.3), encoded by WP_068705818.1.
- ATP + Dephospho-CoA → ADP + CoA + H+ in the cytosol. Dephospho-CoA kinase (EC 2.7.1.24), encoded by WP_084252352.1.
- L-Aspartate + Ubiquinone-8 → H+ + Iminoaspartate + Ubiquinol-8 in the cytosol. L-aspartate oxidase, no gene assigned.
- Dihydroxyacetone phosphate + Iminoaspartate → 2 H2O + Phosphate + Quinolinate in the cytosol. Quinolinate synthase (EC 2.5.1.72), encoded by WP_068701950.1.
- 2 H+ + 5-Phospho-alpha-D-ribose 1-diphosphate + Quinolinate → CO2 + Nicotinate D-ribonucleotide + Diphosphate in the cytosol. Nicotinate-nucleotide diphosphorylase (carboxylating) (EC 2.4.2.19), encoded by WP_068701082.1.
- D-Ribulose 5-phosphate → 3,4-dihydroxy-2-butanone 4-phosphate + Formate + H+ in the cytosol. 3,4-Dihydroxy-2-butanone-4-phosphate synthase (EC 4.1.99.12), encoded by WP_068704237.1 or WP_084252242.1.
- 4-(1-D-Ribitylamino)-5-aminouracil + 3,4-dihydroxy-2-butanone 4-phosphate → 6,7-Dimethyl-8-(1-D-ribityl)lumazine + 2 H2O + Phosphate in the cytosol. Riboflavin synthase (EC 2.5.1.78), encoded by WP_068702183.1 or (WP_068702183.1 and WP_068705828.1).
- 2 6,7-Dimethyl-8-(1-D-ribityl)lumazine → 4-(1-D-Ribitylamino)-5-aminouracil + Riboflavin in the cytosol. Riboflavin synthase (EC 2.5.1.9), encoded by WP_068702183.1 or (WP_068702183.1 and WP_068705828.1).
- ATP + Riboflavin → ADP + FMN + H+ in the cytosol. Riboflavin kinase (EC 2.7.1.26), encoded by WP_068701928.1.
- ATP + FMN + H+ → FAD + Diphosphate in the cytosol. FMN adenylyltransferase (EC 2.7.7.2), encoded by WP_068701928.1.
- H+ + 1-hydroxy-2-methyl-2-(E)-butenyl 4-diphosphate + NADH → Dimethylallyl diphosphate + H2O + NAD+ in the cytosol. 1-hydroxy-2-methyl-2-(E)-butenyl 4-diphosphate reductase (dmpp) (EC 1.17.1.2), encoded by WP_068701054.1 or WP_084252325.1.
- Dimethylallyl diphosphate + Isopentenyl diphosphate → Geranyl diphosphate + Diphosphate in the cytosol. Dimethylallyltranstransferase (EC 2.5.1.1), encoded by WP_068701153.1 or WP_068701285.1.
- Geranyl diphosphate + Isopentenyl diphosphate → Farnesyl diphosphate + Diphosphate in the cytosol. Geranyltranstransferase (EC 2.5.1.10), encoded by WP_068701153.1 or WP_068701285.1.
- Farnesyl diphosphate + 5 Isopentenyl diphosphate → All-trans-Octaprenyl diphosphate + 5 Diphosphate in the cytosol. Octaprenyl pyrophosphate synthase (EC 2.5.1.90), encoded by WP_068701153.1.
- Farnesyl diphosphate + 8 Isopentenyl diphosphate → 8 Diphosphate + Undecaprenyl diphosphate in the cytosol. Undecaprenyl diphosphate synthase (EC 2.5.1, 2.5.1.31, 2.5.1.), encoded by WP_068703427.1.
- Isopentenyl diphosphate ⇌ Dimethylallyl diphosphate in the cytosol. Isopentenyl-diphosphate D-isomerase (EC 5.3.3.2), encoded by WP_068705344.1.
- D-Erythrose 4-phosphate + H2O + NAD+ ⇌ 4-Phospho-D-erythronate + 2 H+ + NADH in the cytosol. Erythrose 4-phosphate dehydrogenase (EC 1.2.1.72), encoded by WP_068703131.1.
- 4-Phospho-D-erythronate + NAD+ ⇌ H+ + NADH + 2-Oxo-3-hydroxy-4-phosphobutanoate in the cytosol. Erythronate 4-phosphate (4per) dehydrogenase (EC 1.1.1.290), encoded by WP_068703007.1.
- ATP + GDP → AMP + H+ + Guanosine 3',5'-bis(diphosphate) in the cytosol. GDP diphosphokinase (EC 2.7.6.5), encoded by WP_068702551.1 or WP_068703592.1.
- H2O + Guanosine 3',5'-bis(diphosphate) → GDP + Diphosphate in the cytosol. Guanosine-3',5'-bis(diphosphate) 3'-diphosphatase (EC 3.1.7.2), encoded by WP_068703533.1 or WP_068703592.1.
- Oxidized glutathione + H+ + NADPH ⇌ 2 Reduced glutathione + NADP+ in the cytosol. Glutathione oxidoreductase (EC 1.8.1.7), no gene assigned.
- Formaldehyde + Reduced glutathione ⇌ Hydroxymethylglutathione in the cytosol. Formaldehyde glutathione ligase (spontaneous) (EC 4.4.1.22), spontaneous (no gene).
- Hydroxymethylglutathione + NAD+ ⇌ S-Formylglutathione + H+ + NADH in the cytosol. Formaldehyde dehydrogenase (EC 1.1.1, 1.1.1.284), no gene assigned.
- S-Formylglutathione + H2O → Formate + Reduced glutathione + H+ in the cytosol. S-Formylglutathione hydralase (EC 3.1.2.12), encoded by WP_068703982.1 or WP_068706510.1.
- GTP + H2O → 2-Amino-4-hydroxy-6-(erythro-1,2,3-trihydroxypropyl)dihydropteridine triphosphate + Formate + H+ in the cytosol. GTP cyclohydrolase I (EC 3.5.4.16), encoded by WP_068701832.1 or WP_068702189.1.
- 2-Amino-4-hydroxy-6-(erythro-1,2,3-trihydroxypropyl)dihydropteridine triphosphate + H2O → Dihydroneopterin monophosphate + H+ + Diphosphate in the cytosol. Dihydroneopterin triphosphate pyrophosphatase (EC 3.6.1.67), encoded by WP_068702650.1 or WP_068703003.1.
- Dihydroneopterin monophosphate + H2O → Dihydroneopterin + Phosphate in the cytosol. Dihydroneopterin monophosphate dephosphorylase (EC 3.6.1.-), encoded by WP_068703003.1.
- Dihydroneopterin ⇌ 6-hydroxymethyl dihydropterin + Glycolaldehyde in the cytosol. Dihydroneopterin aldolase reversible (EC 4.1.2.25), encoded by WP_068701524.1.
- 6-hydroxymethyl dihydropterin + ATP → 6-hydroxymethyl-dihydropterin pyrophosphate + AMP + H+ in the cytosol. 6-hydroxymethyl-dihydropterin pyrophosphokinase (EC 2.7.6.3), encoded by WP_068704154.1.
- GTP + 3 H2O → 2,5-Diamino-6-(ribosylamino)-4-(3H)-pyrimidinone 5'-phosphate + Formate + 2 H+ + Diphosphate in the cytosol. GTP cyclohydrolase II (25drapp) (EC 3.5.4.25), encoded by WP_068704237.1.
- 2,5-Diamino-6-(ribosylamino)-4-(3H)-pyrimidinone 5'-phosphate + H+ + H2O → 5-Amino-6-(5'-phosphoribosylamino)uracil + Ammonium in the cytosol. Diaminohydroxyphosphoribosylaminopryrimidine deaminase (25drapp) (EC 3.5.4.26), encoded by WP_068701584.1.
- 5-Amino-6-(5'-phosphoribosylamino)uracil + H+ + NADPH → 5-Amino-6-(5'-phosphoribitylamino)uracil + NADP+ in the cytosol. 5-amino-6-(5-phosphoribosylamino)uracil reductase (EC 1.1.1.193), encoded by WP_068701584.1.
- 5-Amino-6-(5'-phosphoribitylamino)uracil + H2O → 4-(1-D-Ribitylamino)-5-aminouracil + Phosphate in the cytosol. Pyrimidine phosphatase (EC 3.1.3.-), no gene assigned.
- ATP + GTP → AMP + Guanosine 3'-diphosphate 5'-triphosphate + H+ in the cytosol. GTP diphosphokinase (EC 2.7.6.5), encoded by WP_068702551.1 or WP_068703592.1.
- Guanosine 3'-diphosphate 5'-triphosphate + H2O → GTP + Diphosphate in the cytosol. Guanosine 3'-diphosphate 5'-triphosphate 3'-diphosphatase (EC 3.1.7.2), encoded by WP_068703533.1 or WP_068703592.1.
- Chorismate ⇌ Isochorismate in the cytosol. Isochorismate synthase (EC 5.4.4.2), encoded by WP_068701989.1.
- H+ + 1-hydroxy-2-methyl-2-(E)-butenyl 4-diphosphate + NADH → H2O + Isopentenyl diphosphate + NAD+ in the cytosol. 1-hydroxy-2-methyl-2-(E)-butenyl 4-diphosphate reductase (ipdp) (EC 1.17.1.2), encoded by WP_068701054.1 or WP_084252325.1.
- 3-Methyl-2-oxobutanoate + H2O + 5,10-Methylenetetrahydrofolate → 2-Dehydropantoate + 5,6,7,8-Tetrahydrofolate in the cytosol. 3-methyl-2-oxobutanoate hydroxymethyltransferase (EC 2.1.2.11), encoded by WP_068702116.1.
- 2-Dehydropantoate + H+ + NADPH → NADP+ + (R)-Pantoate in the cytosol. 2-dehydropantoate 2-reductase (EC 1.1.1.169), encoded by WP_068702030.1 or WP_068705157.1.
- H2O + NAD+ → AMP + 2 H+ + NMN in the cytosol. NAD diphosphatase (EC 3.6.1.9), encoded by WP_068701084.1 or WP_068705628.1.
- ATP + H+ + NMN → NAD+ + Diphosphate in the cytosol. Nicotinamide-nucleotide adenylyltransferase (EC 2.7.7.18), encoded by WP_068701322.1 or WP_068702650.1.
- ATP + NAD+ → ADP + H+ + NADP+ in the cytosol. NAD kinase (EC 2.7.1.23), encoded by WP_068705303.1.
- ATP + Deamino-NAD+ + Ammonium → AMP + H+ + NAD+ + Diphosphate in the cytosol. NAD synthase (nh3) (EC 6.3.1.5), encoded by WP_068704677.1 or WP_068705889.1.
- H2O + Nicotinamide → Nicotinate + Ammonium in the cytosol. Nicotinamidase (EC 3.5.1.19), no gene assigned.
- ATP + Thiamin → ADP + H+ + Thiamin monophosphate in the cytosol. Thiamine kinase (EC 2.7.1.89), no gene assigned.
- ATP + Thiamin monophosphate → ADP + Thiamine diphosphate in the cytosol. Thiamine-phosphate kinase (EC 2.7.4.16), encoded by WP_068703125.1.
- 2 [4Fe-4S] iron-sulfur cluster + 2 H+ + Hydrogen peroxide → 2 [3Fe-4S] damaged iron-sulfur cluster + 2 Fe3+ + 2 H2O in the cytosol. Iron-sulfur cluster damage (peroxide, spontaneous), spontaneous (no gene).
- [3Fe-4S] damaged iron-sulfur cluster + Fe2+ → [4Fe-4S] iron-sulfur cluster in the cytosol. Iron-sulfur cluster repair, encoded by WP_068701660.1.